One subsystem of 2702.337 (emmamglass/bacterialvaginosis_interactions), a genome-scale metabolic model of Gardnerella vaginalis: 5 reactions and 4 genes.
The model file names no subsystems; reactions are grouped by the subsystem or pathway that their identifiers have in BiGG, VMH, KEGG or MetaCyc, so a group may be only a fragment of its pathway.
Gene identifiers with a prefix, such as clt:CM240_0372, appear to be sequence matches in KEGG and can belong to other species.

- 5-Amino-6--5-phosphoribitylaminouracil + H2O → 4--1-D-Ribitylamino-5-aminouracil + Phosphate in the cytosol. 5-amino-6-(5-phosphoribitylamino)uracil phosphatase (EC 3.1.3.-, 3.1.3.104), encoded by clt:CM240_0372.
- FAD + H2O → FMN + AMP + 2 H+ in the cytosol. FAD nucleotidohydrolase (EC 3.6.1.18, 3.6.1.9), no gene assigned.
- ATP + Riboflavin ⇌ ADP + FMN in the cytosol. ATP:riboflavin 5'-phosphotransferase (EC 2.7.1.26), encoded by gvg:HMPREF0421_20346 or pra:PALO_10240 or sbr:SY1_23010.
- ATP + FMN → PPi + FAD in the cytosol. ATP:FMN adenylyltransferase (EC 2.7.7.2), encoded by gvg:HMPREF0421_20346 or sbr:SY1_23010.
- H2O + FMN → Phosphate + H+ + Riboflavin in the cytosol. Fmn Hydrolase (EC 3.1.3.-, 3.1.3.102, 3.1.3.2), encoded by pra:PALO_10240.

Subsystem: Riboflavin metabolism